One subsystem of A_muciniphila_BAA835 (cumbof/muODE), a genome-scale metabolic model of an organism or community that the file does not name: 4 reactions and 3 genes.

- Pyruvate + L-Arginine ⇌ L-Alanine + 2-Oxo-5-guanidinopentanoate in the cytosol. L-arginine:pyruvate aminotransferase (EC 2.6.1.84), encoded by NC_010655_1_1592 or NC_010655_1_1781. KEGG R08197; MetaNetX MNXR96038.
- Pyruvate + L-Arginine ⇌ L-Alanine + 2-Oxoarginine in the cytosol. L-Arginine pyruvate transaminase (EC 2.6.1.84), encoded by NC_010655_1_1592 or NC_010655_1_1781. KEGG R08197; MetaNetX MNXR96038.
- H+ + 2-Oxoarginine → CO2 + 4-Guanidinobutanal in the cytosol. Oxoarginine decarboxylase (EC 4.1.1.75), encoded by NC_010655_1_1653. KEGG R03178; MetaNetX MNXR102132.
- H+ + 2-Oxo-5-guanidinopentanoate → CO2 + 4-Guanidinobutanal in the cytosol. 2-oxo-5-Guanidinopentanoate carboxy-lyase (EC 4.1.1.75), encoded by NC_010655_1_1653. KEGG R03178; MetaNetX MNXR102132.

Subsystem: L-arginine degradation IX (arginine:pyruvate transaminase pathway)